De Novo Triacylglycerol Biosynthesis TG(16:1(9Z)/20:2(11Z,14Z)/22:4(7Z,10Z,13Z,16Z)) (SMP0089699, PW090719)

Organism: Rattus norvegicus
Category: Metabolic

Summary:
A triglyceride (TG, triacylglycerol, TAG, or triacylglyceride) is an ester derived from glycerol and three fatty acids. Triglycerides are the main constituents of body fat in humans and other animals, as well as vegetable fat. They are also present in the blood to enable the bidirectional transference of adipose fat and blood glucose from the liver, and are a major component of human skin oils (Wikipedia). De novo biosynthesis of triglycerides is also known as the phosphatidic acid pathway, and it is mainly associated with the liver and adipose tissue. All membrane-localized enzymes are coloured dark green in the image. First, dihydroxyacetone phosphate (or glycerone phosphate) from glycolysis is used by the cytosolic enzyme glycerol-3-phosphate dehydrogenase [NAD(+)] to synthesize sn-glycerol 3-phosphate. Second, the mitochondrial outer membrane enzyme glycerol-3-phosphate acyltransferase esterifies an acyl-group to the sn-1 position of sn-glycerol 3-phosphate to form 1-acyl-sn-glycerol 3-phosphate (lysophosphatidic acid or LPA). The next three steps are localized to the endoplasmic reticulum membrane. The enzyme 1-acyl-sn-glycerol-3-phosphate acyltransferase converts LPA into phosphatidic acid (1,2-diacyl-sn-glycerol 3-phosphate) by esterifying an acyl-group to the sn-2 position of the glycerol backbone. Next, magnesium-dependent phosphatidate phosphatase catalyzes the conversion of phosphatidic acid into diacylglycerol. Last, the enzyme diacylglycerol O-acyltransferase synthesizes triacylglycerol from diacylglycerol and a fatty acyl-CoA.

Reactions and transport:
1. NADH + Dihydroxyacetone phosphate + Hydrogen Ion => NAD + Glycerol 3-phosphate; enzyme: Glycerol-3-phosphate dehydrogenase [NAD(+)], cytoplasmic (Gpd1l)
2. Palmitoleyl-CoA + Glycerol 3-phosphate => Coenzyme A + LPA(16:1(9Z)/0:0); enzyme: Glycerol-3-phosphate acyltransferase 2, mitochondrial (Gpat2)
3. Transport: LPA(16:1(9Z)/0:0) [Mitochondrial Outer Membrane] => LPA(16:1(9Z)/0:0) [Endoplasmic Reticulum Membrane]
4. LPA(16:1(9Z)/0:0) + Eicosadienoyl-CoA => Coenzyme A + PA(16:1(9Z)/20:2(11Z,14Z)); enzyme: 1-acylglycerol-3-phosphate O-acyltransferase 1
5. Water + PA(16:1(9Z)/20:2(11Z,14Z)) => DG(16:1(9Z)/20:2(11Z,14Z)/0:0) + Phosphate; enzyme: Lipin 2
6. DG(16:1(9Z)/20:2(11Z,14Z)/0:0) + Adrenoyl-CoA => Coenzyme A + TG(16:1(9Z)/20:2(11Z,14Z)/22:4(7Z,10Z,13Z,16Z)); enzyme: Diacylglycerol O-acyltransferase (Dgat1)

Linked pathways:
Glycolysis via Dihydroxyacetone phosphate

Proteins:
Glycerol-3-phosphate dehydrogenase [NAD(+)] (Gpd1l, D3ZAP9); Glycerol-3-phosphate acyltransferase 2, mitochondrial (Gpat2, D3ZI76); 1-acylglycerol-3-phosphate O-acyltransferase 1; Lipin 2; Diacylglycerol O-acyltransferase 1 (Dgat1, Q9ERM3)

Metabolites:
Adrenoyl-CoA; Coenzyme A; DG(16:1(9Z)/20:2(11Z,14Z)/0:0); Dihydroxyacetone phosphate; Eicosadienoyl-CoA; Glycerol 3-phosphate; Hydrogen Ion; LPA(16:1(9Z)/0:0); NAD; NADH; PA(16:1(9Z)/20:2(11Z,14Z)); Palmitoleyl-CoA; Phosphate; TG(16:1(9Z)/20:2(11Z,14Z)/22:4(7Z,10Z,13Z,16Z)); Water